Pantothenate and CoA biosynthesis in an organism or community that the file does not name
Subsystem of 2015_04_16_model (marichards/methanococcus), a genome-scale metabolic model of an organism or community that the file does not name. It holds 11 reactions and 9 genes.
The model file names no subsystems; reactions are grouped by the subsystem or pathway that their identifiers have in BiGG, VMH, KEGG or MetaCyc, so a group may be only a fragment of its pathway.

reaction | equation | compartment | EC | gene rule | PMID
rxn12510_c0: ATP:pantothenate 4'-phosphotransferase | ATP + PAN <=> ADP + 4-phosphopantothenate | cytosol | 2.7.1.33 | mmp0398 | -
rxn09177_c0: phosphopantothenate-cysteine ligase | CTP + L-Cysteine + 4-phosphopantothenate => CMP + PPi + R-4'-Phosphopantothenoyl-L-cysteine | cytosol | 6.3.2.5 | mmp0204 or mmp1606 | -
rxn02341_c0: N-[(R)-4'-Phosphopantothenoyl]-L-cysteine carboxy-lyase | H + R-4'-Phosphopantothenoyl-L-cysteine => CO2 + Phosphopantetheine | cytosol | 4.1.1.36 | (mmp0204 or mmp1606) and (mmp0204 or mmp1606) | -
rxn02175_c0: ATP:pantetheine-4'-phosphate adenylyltransferase | ATP + Phosphopantetheine <=> PPi + Dephospho-CoA | cytosol | 2.7.7.3 | mmp1093 | -
rxn00100_c0: ATP:dephospho-CoA 3'-phosphotransferase | ATP + Dephospho-CoA => CoA + ADP | cytosol | 2.7.1.24 | mmp1071 or mmp1282 | -
rxn12512_c0: (R)-4'-Phosphopantothenate:L-cysteine ligase | ATP + L-Cysteine + 4-phosphopantothenate => PPi + R-4'-Phosphopantothenoyl-L-cysteine + AMP | cytosol | 6.3.2.5 | mmp0204 or mmp1606 | -
rxn02186_c0: 2,3-Dihydroxy-3-methylbutanoate:NADP+ oxidoreductase (isomerizing) | H + NADPH + ALCTT <=> NADP + 2_3-Dihydroxy-isovalerate | cytosol | 1.1.1.86 | mmp0654 | -
rxn00898_c0: 2,3-Dihydroxy-3-methylbutanoate hydro-lyase | 2_3-Dihydroxy-isovalerate => H2O + 3-Methyl-2-oxobutanoate | cytosol | 4.2.1.9 | mmp0318 | -
rxn00912_c0: 5,10-Methylenetetrahydrofolate:3-methyl-2-oxobutanoate | H2O + 3-Methyl-2-oxobutanoate + 5-10-Methylenetetrahydrofolate => 2-Dehydropantoate + Tetrahydrofolate | cytosol | 2.1.2.11 | - | -
rxn01790_c0: (R)-Pantoate:NADP+ 2-oxidoreductase | NADP + Pantoate <=> H + NADPH + 2-Dehydropantoate | cytosol | 1.1.1.169 | mmp0672 or mmp0654 | -
rxn06023_c0: CoA:apo-[acyl-carrier-protein] pantetheinephosphotransferase | CoA + apo-ACP => ACP + Adenosine_3-5-bisphosphate | cytosol | 2.7.8.7 | - | -